Miscellaneous in Escherichia coli KTE29
Subsystem of AGORA2 Escherichia coli KTE29, a genome-scale metabolic model of Escherichia coli KTE29, version 2.01. It holds 16 reactions and 31 genes.

- ADP + beta-L-Aldose 1-phosphate <=> ADP-aldose + phosphate in the cytosol. ADP:alpha-D-aldose-1-phosphate adenylyltransferase, encoded by WP_001583843.1.
- Amide + H2O <=> R total + Ammonium in the cytosol. Amide hydrolase, encoded by WP_001584088.1 or WEQ_RS03070.
- 2,3-bisphosphonato-D-glycerate(5-) + ATP + H+ <=> ADP + Cyclic 2,3-bisphospho-D-glycerate + phosphate in the cytosol. cyclic 2,3-diphosphoglycerate synthase, encoded by WEQ_RS09240 or WP_001219242.1.
- L-arginine + Glyceraldehyde 3-phosphate <=> H+ + L-N2-(2-Carboxyethyl)arginine + phosphate in the cytosol. D-Glyceraldehyde 3-phosphate phosphatase, encoded by WEQ_RS06825 or WP_000357259.1.
- CO2 + H2O <=> H+ + Bicarbonate in the cytosol. Carboxylic Acid Dissociation (EC 4.2.1.1), encoded by WEQ_RS20835 or WP_000658652.1 or WP_000651599.1 or WEQ_RS00375.
- Peptidylproline-(Omega=0) <=> Peptidylproline-(Omega=180) in the cytosol. Peptidylproline Cis-Trans-Isomerase (EC 5.2.1.8), encoded by WP_000969368.1 or WP_000861334.1.
- N-Substituted-Aminoacyl-tRNA + H2O => N-Substituted-Amino-Acid + tRNA in the cytosol. Aminoacyl-tRNA Aminoacylhydrolase (EC 3.1.1.29), encoded by WEQ_RS03755.
- Peptide-2-[3-Carboxy-3-(Methylammonio)Propyl]-L-Histidine + S-Adenosyl-L-homocysteine + H+ <=> Peptide-2-(3-Carboxy-3-Aminopropyl)-L-Histidine + S-Adenosyl-L-methionine in the cytosol. S-Adenosyl-L-Methionine:2- (3-Carboxy-3-Aminopropyl)-L-Histidine Methyltransferase (EC 2.1.1.98), encoded by WP_000068701.1.
- 2-Hydroxymethylnaphthalene + NAD+ <=> 2-Naphthaldehyde + H+ + NADH in the cytosol. alcohol:NAD+ oxidoreductase, encoded by WEQ_RS16485 or WP_000737339.1 or WEQ_RS01515 or WP_001349988.1 or WEQ_RS15465 or WEQ_RS04950 or WEQ_RS20895 or WP_000855625.1.
- 1-Hydroxymethylnaphthalene + NAD+ <=> 1-Naphthaldehyde + H+ + NADH in the cytosol. alcohol:NAD+ oxidoreductase, encoded by WP_000737339.1 or WEQ_RS16485 or WP_001349988.1 or WEQ_RS01515 or WEQ_RS15465 or WEQ_RS04950 or WEQ_RS20895 or WP_000855625.1.
- H2O + Phosphate monoester <=> H+ + alcohol + phosphate in the cytosol. Orthophosphoric-monoester phosphohydrolase (alkaline optimum), encoded by WP_000114234.1.
- NAD+ + Peptide diphthamide <=> H+ + Nicotinamide + Peptide N-(ADP-D-ribosyl)diphthamide in the cytosol. NAD+:peptide-diphthamide N-(ADP-D-ribosyl)transferase, encoded by WP_000477811.1 or WEQ_RS01070.
- Primary alcohol + NAD+ <=> Aldehyde + H+ + NADH in the cytosol. primary_alcohol:NAD+ oxidoreductase, encoded by WP_000855625.1 or WEQ_RS20895 or WEQ_RS04950 or WEQ_RS15465 or WP_001349988.1 or WEQ_RS01515 or WEQ_RS16485 or WP_000737339.1.
- [Acetyl-CoA carboxylase] phosphate + H2O <=> [Acetyl-CoA carboxylase] + H+ + phosphate in the cytosol. [Acetyl-CoA carboxylase] phosphate phosphohydrolase, encoded by WP_000482901.1 or WP_000057871.1.
- Hydrogen peroxide + methanol => formaldehyde + 2 H2O in the cytosol. Peroxidase (Multiple Substrates) (EC 1.11.1.21, 1.11.1.6, 1.11.1.7), encoded by (WEQ_RS03140 or WEQ_RS14075) or (WEQ_RS03140 or WP_001199172.1).
- Secondary alcohol + NAD+ <=> H+ + Ketone + NADH in the cytosol. Secondary_alcohol:NAD+ oxidoreductase, encoded by WEQ_RS04950 or WP_000855625.1 or WEQ_RS20895 or WP_000737339.1 or WEQ_RS16485 or WEQ_RS15465 or WEQ_RS01515 or WP_001349988.1.